cytochrome c biogenesis (system I type) in an organism or community that the file does not name
Subsystem of LF82 (PaulineGHG/aucomana), a genome-scale metabolic model of an organism or community that the file does not name. It holds 3 reactions and 3 genes.

- protoheme [cytosol] + a CcmCDE complex [cytosol] + an oxidized unknown electron carrier [cytosol] + H+ [cytosol] => a heme(III)-bound CcmCDE complex [extracellular] + a reduced unknown one electron carrier [cytosol]. RXN-21407, encoded by LF82_0277.
- an apo-[c-type cytochrome] with reduced L-cysteine residues + a CcmH protein with an internal disulfide bridge => an apo-[c-type cytochrome]--CcmH disulfide in the cytosol. RXN-21422, encoded by LF82_0280.
- a heme(III)-bound CcmE protein + an apo-[c-type cytochrome]--CcmH disulfide => a CcmE-[c-type cytochrome--CcmH disulfide] complex in the cytosol. RXN-21423, encoded by LF82_0278.